A KEGG organism pathway
Organism: Clostridium kluyveri NBRC 12016 (Prokaryotes > Bacteria > Clostridia > Clostridium)
Projected from a reference pathway through KEGG orthologs, so not all of it need apply to this organism.

## Reaction sequence 1
1) Acetyl-CoA <=> Acetyl phosphate. Acetyl-CoA + Orthophosphate <=> CoA + Acetyl phosphate (R00230, EC 2.3.1.8). Catalysed by phosphate acetyltransferase: CKR_1286; putative phosphotransacetylase: CKR_0759.
2) Acetyl phosphate <=> Acetate. ATP + Acetate <=> ADP + Acetyl phosphate (R00315, EC 2.7.2.1). Catalysed by acetate kinase: CKR_1287.

## Further reactions
* Acetyl-CoA => Malonyl-CoA. ATP + Acetyl-CoA + HCO3- <=> ADP + Orthophosphate + Malonyl-CoA (R00742, EC 6.4.1.2). Catalysed by acetyl-CoA carboxylase, biotin carboxylase subunit: CKR_0086; acetyl-CoA carboxylase carboxyl transferase subunit alpha: CKR_0088; acetyl-CoA carboxylase carboxyl transferase subunit beta: CKR_0087; acetyl-CoA carboxylase biotin carboxyl carrier protein: CKR_0084.
* Succinate <=> Fumarate. Quinone + Succinate <=> Hydroquinone + Fumarate (R02164, EC 1.3.5.1). Catalysed by succinate dehydrogenase iron-sulfur subunit: CKR_0692.
* Fumarate <=> (S)-Malate. (S)-Malate <=> Fumarate + H2O (R01082, EC 4.2.1.2). Catalysed by fumarate hydratase subunit alpha: CKR_0254; fumarate hydratase subunit beta: CKR_0255.
* 4-Hydroxybutyryl-CoA => Crotonoyl-CoA. 4-Hydroxybutyryl-CoA <=> Crotonoyl-CoA + H2O (R10782, EC 4.2.1.120). Catalysed by 4-hydroxybutyryl-CoA dehydratase / vinylacetyl-CoA-Delta-isomerase: CKR_2668.
* Acetoacetyl-CoA => Acetyl-CoA. 2 Acetyl-CoA <=> CoA + Acetoacetyl-CoA (R00238, EC 2.3.1.9). Catalysed by acetyl-CoA C-acetyltransferase: CKR_3261, CKR_3262, CKR_3263.
* Acetyl-CoA => Pyruvate. 2 Reduced ferredoxin + Acetyl-CoA + CO2 + 2 H+ <=> 2 Oxidized ferredoxin + Pyruvate + CoA (R01196, EC 1.2.7.1). Catalysed by pyruvate ferredoxin oxidoreductase alpha subunit: CKR_2647; pyruvate ferredoxin oxidoreductase beta subunit: CKR_2646; pyruvate ferredoxin oxidoreductase delta subunit: CKR_2648; pyruvate ferredoxin oxidoreductase gamma subunit: CKR_2649; pyruvate-ferredoxin/flavodoxin oxidoreductase: CKR_1877, CKR_2945.
* Acetyl-CoA => Pyruvate. Pyruvate + CoA + Oxidized flavodoxin <=> Acetyl-CoA + CO2 + Reduced flavodoxin (R10866, EC 1.2.8.1). Catalysed by pyruvate-ferredoxin/flavodoxin oxidoreductase: CKR_1877, CKR_2945.
* Pyruvate => Phosphoenolpyruvate. ATP + Pyruvate + Orthophosphate <=> AMP + Phosphoenolpyruvate + Diphosphate (R00206, EC 2.7.9.1). Catalysed by pyruvate, orthophosphate dikinase: CKR_0833.
* Pyruvate => Oxaloacetate. ATP + Pyruvate + HCO3- <=> ADP + Orthophosphate + Oxaloacetate (R00344, EC 6.4.1.1). Catalysed by pyruvate carboxylase: CKR_0392.
* 2-Oxoglutarate => Isocitrate. Isocitrate + NADP+ <=> 2-Oxoglutarate + CO2 + NADPH + H+ (R00267, EC 1.1.1.42). Catalysed by isocitrate dehydrogenase: CKR_0483.
* Isocitrate => cis-Aconitate. Isocitrate <=> cis-Aconitate + H2O (R01900, EC 4.2.1.3). Catalysed by aconitate hydratase: CKR_0878.
* cis-Aconitate => Citrate. Citrate <=> cis-Aconitate + H2O (R01325, EC 4.2.1.3). Catalysed by aconitate hydratase: CKR_0878.
* CO2 => CO. CO + H2O + 2 Oxidized ferredoxin <=> CO2 + 2 Reduced ferredoxin + 2 H+ (R07157, EC 1.2.7.4). Catalysed by anaerobic carbon-monoxide dehydrogenase catalytic subunit: CKR_1887.
* CO2 => Formate. CO2 + Hydrogen <=> Formate (R12754, EC 1.17.98.5, 1.17.98.-). Catalysed by iron hydrogenase HydA2: CKR_0754; FeS-containing electron transfer protein: CKR_0753.
* Formate + Tetrahydrofolate => 10-Formyltetrahydrofolate. Tetrahydrofolate + Formate + ATP <=> ADP + Orthophosphate + 10-Formyltetrahydrofolate (R00943, EC 6.3.4.3). Catalysed by formate--tetrahydrofolate ligase: CKR_0385.
* 10-Formyltetrahydrofolate => 5,10-Methenyltetrahydrofolate. 5,10-Methenyltetrahydrofolate + H2O <=> 10-Formyltetrahydrofolate + H+ (R01655, EC 3.5.4.9). Catalysed by methylenetetrahydrofolate dehydrogenase (NADP+) / methenyltetrahydrofolate cyclohydrolase: CKR_0387; methenyltetrahydrofolate cyclohydrolase: CKR_0386.
* 5,10-Methenyltetrahydrofolate => 5,10-Methylenetetrahydrofolate. 5,10-Methylenetetrahydrofolate + NADP+ <=> 5,10-Methenyltetrahydrofolate + NADPH (R01220, EC 1.5.1.5). Catalysed by methylenetetrahydrofolate dehydrogenase (NADP+) / methenyltetrahydrofolate cyclohydrolase: CKR_0387.

The pathway described above: Carbon fixation pathways in prokaryotes - Clostridium kluyveri NBRC 12016
KEGG pathway ckr00720
Class: Metabolism > Energy metabolism

## Modules complete in this genome
* Phosphate acetyltransferase-acetate kinase pathway, acetyl-CoA => acetate (M00579)
